# Cardiolipin Biosynthesis CL(22:5(4Z,7Z,10Z,13Z,16Z)/20:5(5Z,8Z,11Z,14Z,17Z)/20:5(5Z,8Z,11Z,14Z,17Z)/20:5(5Z,8Z,11Z,14Z,17Z)) (SMP0252406)

Organism: Homo sapiens
Category: Metabolite Pathway / Metabolic

## Description
Cardiolipin (CL) is an important component of the inner mitochondrial membrane where it constitutes about 20% of the total lipid composition. It is essential for the optimal function of numerous enzymes that are involved in mitochondrial energy metabolism (Wikipedia). Cardiolipin biosynthesis occurs mainly in the mitochondria, but there also exists an alternative synthesis route for CDP-diacylglycerol that takes place in the endoplasmic reticulum. This second route may supplement this pathway. All membrane-localized enzymes are coloured dark green in the image. First, dihydroxyacetone phosphate (or glycerone phosphate) from glycolysis is used by the cytosolic enzyme glycerol-3-phosphate dehydrogenase [NAD(+)] to synthesize sn-glycerol 3-phosphate. Second, the mitochondrial outer membrane enzyme glycerol-3-phosphate acyltransferase esterifies an acyl-group to the sn-1 position of sn-glycerol 3-phosphate to form 1-acyl-sn-glycerol 3-phosphate (lysophosphatidic acid or LPA). Third, the enzyme 1-acyl-sn-glycerol-3-phosphate acyltransferase converts LPA into phosphatidic acid (PA or 1,2-diacyl-sn-glycerol 3-phosphate) by esterifying an acyl-group to the sn-2 position of the glycerol backbone. PA is then transferred to the inner mitochondrial membrane to continue cardiolipin synthesis. Fourth, magnesium-dependent phosphatidate cytidylyltransferase catalyzes the conversion of PA into CDP-diacylglycerol. Fifth, CDP-diacylglycerol--glycerol-3-phosphate 3-phosphatidyltransferase synthesizes phosphatidylglycerophosphate (PGP). Sixth, phosphatidylglycerophosphatase and protein-tyrosine phosphatase dephosphorylates PGP to form phosphatidylglycerol (PG). Last, cardiolipin synthase catalyzes the synthesis of cardiolipin by transferring a phosphatidyl group from a second CDP-diacylglycerol to PG. It requires a divalent metal cation cofactor.

## Reactions among these elements
1. Dihydroxyacetone phosphate + NADH => Glycerol 3-phosphate + NAD; enzyme: Glycerol-3-phosphate dehydrogenase [NAD(+)], cytoplasmic (GPD1)
2. Osbondoyl-CoA + Glycerol 3-phosphate => Coenzyme A + LysoPA(22:5(4Z,7Z,10Z,13Z,16Z)/0:0); enzyme: Glycerol-3-phosphate acyltransferase (GPAM)

## Proteins
Glycerol-3-phosphate dehydrogenase [NAD(+)], cytoplasmic (GPD1, P21695); 1-Acyl-sn-glycerol-3-phosphate acyltransferase epsilon (AGPAT5, Q9NUQ2); Phosphatidate cytidylyltransferase 2 (CDS2, O95674); CDP-diacylglycerol--glycerol-3-phosphate 3-phosphatidyltransferase, mitochondrial (PGS1, Q32NB8); Phosphatidylglycerophosphatase and protein-tyrosine phosphatase 1 (PTPMT1, Q8WUK0); Cardiolipin synthase (CRLS1, Q9UJA2); Glycerol-3-phosphate acyltransferase

## Genes in the diagram
GPAM

## Metabolites
CDP-DG(20:5(5Z,8Z,11Z,14Z,17Z)/20:5(5Z,8Z,11Z,14Z,17Z)); Coenzyme A; Cytidine monophosphate; Cytidine triphosphate; Dihydroxyacetone phosphate; Eicosapentaenoyl-CoA; Glycerol 3-phosphate; Hydrogen Ion; LysoPA(22:5(4Z,7Z,10Z,13Z,16Z)/0:0); NAD; NADH; Osbondoyl-CoA; PA(22:5(4Z,7Z,10Z,13Z,16Z)/20:5(5Z,8Z,11Z,14Z,17Z)); PG(16:0/16:0); Phosphate; Pyrophosphate; Water

## References
PMID 16678169, PMID 21173190, PMID 22409430, PMID 18238778, PMID 24549054, PMID 7772607, PMID 14702039, PMID 17974005